AGORA2 Pseudomonas aeruginosa PAO579: Glycine, serine, alanine, and threonine metabolism
Organism: Pseudomonas aeruginosa PAO579
25 reactions and 54 genes.
Reactions are grouped by the subsystem they have in other AGORA2 strains.

reaction | equation | compartment | EC | gene rule | PMID
ASPKi: aspartate kinase, irreversible | L-aspartate + ATP -> 4-Phospho-L-aspartate + ADP | cytoplasm | - | 1191475.3.945.peg | -
ASAD: aspartate-semialdehyde dehydrogenase | L-Aspartate 4-semialdehyde + NADP+ + phosphate <-> 4-Phospho-L-aspartate + H+ + NADPH | cytoplasm | 1.2.1.11 | 1191475.3.3097_2.peg or 1191475.3.3293_2.peg | -
CHOLSH: Choline sulfate sulfohydrolase | Choline sulfate + H2O -> Choline + H+ + sulfate | cytoplasm | 3.1.6.6 | A161_RS28620 or WP_003114636.1 | -
CHOLD: choline dehydrogenase | Choline + NAD+ -> betaine aldehyde + H+ + NADH | cytoplasm | 1.1.1.-, 1.1.1.1 | A161_RS55035 or A161_RS54080 or A161_RS39160 or A161_RS39950 or A161_RS55310 or WP_003113628.1 or A161_RS38515 or WP_003113749.1 or WP_003113026.1 or A161_RS34230 | -
BETALDHx: betaine-aldehyde dehydrogenase | betaine aldehyde + H2O + NAD+ -> glycine betaine + 2 H+ + NADH | cytoplasm | 1.2.1.8 | A161_RS55040 | -
BETALDHy: betaine-aldehyde dehydrogenase | betaine aldehyde + H2O + NADP+ -> glycine betaine + 2 H+ + NADPH | cytoplasm | 1.2.1.8 | A161_RS55040 | -
CREADNH: Creatine amidinohydrolase | creatine + H2O <-> Sarcosine + Urea | cytoplasm | - | A161_RS35595 | -
SARCOX: sarcosine oxidase | H2O + O2 + Sarcosine -> formaldehyde + Glycine + Hydrogen peroxide | cytoplasm | 1.5.3.1 | A161_RS55265 and A161_RS55255 | -
GCCa: glycine-cleavage complex | Glycine + H+ + Lipoylprotein -> S-Aminomethyldihydrolipoylprotein + CO2 | cytoplasm | 1.4.4.2 | A161_RS54215 | -
GCCb: glycine cleavage complex | S-Aminomethyldihydrolipoylprotein + 5,6,7,8-Tetrahydrofolate -> Dihydrolipolprotein + 5,10-Methylenetetrahydrofolate + Ammonium | cytoplasm | 2.1.2.10 | (A161_RS54225 and A161_RS54220) or A161_RS33205 or WP_003112584.1 | -
GCCc: glycine-cleavage complex | Dihydrolipolprotein + NAD+ -> H+ + Lipoylprotein + NADH | cytoplasm | 1.8.1.4 | A161_RS52275 or (A161_RS54220 and A161_RS54215) or (A161_RS54220 and unknown genes | -
GHMT2r: Glycine Hydroxymethyltransferase, Reversible | L-serine + 5,6,7,8-Tetrahydrofolate <-> Glycine + H2O + 5,10-Methylenetetrahydrofolate | cytoplasm | 2.1.2.1 | 1191475.3.4644.peg or 1191475.3.5497.peg | -
THRAr: Threonine Aldolase | L-threonine <-> Acetaldehyde + Glycine | cytoplasm | 4.1.2.5 | 1191475.3.5495.peg or 1191475.3.943.peg | -
D_PROHOX: pro-D[c]:oxygen oxidoreductase (deaminating) | O2 + D-proline -> 1-pyrroline-2-carboxylate + Hydrogen peroxide + H+ | cytoplasm | 1.4.3.3 | WP_010895678.1 or A161_RS34840 | -
GLYD: glycerate dehydrogenase | H+ + 3-hydroxypyruvate + NADH <-> D-glycerate + NAD+ | cytoplasm | 1.1.1.29 | A161_RS47425 or A161_RS47425 or A161_RS51185 or WP_003114710.1 or A161_RS47425 | -
GLYDy: Glycerate dehydrogenase (NADP) | H+ + 3-hydroxypyruvate + NADPH <-> D-glycerate + NADP+ | cytoplasm | 1.1.1.79, 1.1.1.81 | A161_RS47425 or A161_RS47425 | -
HSDx: homoserine dehydrogenase (NADH) | L-homoserine + NAD+ <-> L-Aspartate 4-semialdehyde + H+ + NADH | cytoplasm | 1.1.1.3 | 1191475.3.3737.peg | -
HSDy: homoserine dehydrogenase (NADPH) | L-homoserine + NADP+ <-> L-Aspartate 4-semialdehyde + H+ + NADPH | cytoplasm | 1.1.1.3 | 1191475.3.3737.peg | -
HSK: homoserine kinase | ATP + L-homoserine -> ADP + H+ + O-phosphonato-L-homoserine(2-) | cytoplasm | 2.7.1.39 | A161_RS37285 or WP_003114124.1 or A161_RS55650 | -
THRS: Threonine Synthase | H2O + O-phosphonato-L-homoserine(2-) -> phosphate + L-threonine | cytoplasm | 4.2.3.1 | 1191475.3.3736.peg | -
THRD_L: L-Threonine Deaminase | L-threonine -> 2-Oxobutanoate + Ammonium | cytoplasm | 4.3.1.19 | 1191475.3.1381_3.peg or 1191475.3.348_3.peg | -
PSERT: Phosphoserine Transaminase | 3-phosphonatooxypyruvate(3-) + L-glutamate -> 2-Oxoglutarate + O-Phospho-L-serine | cytoplasm | 2.6.1.52 | 1191475.3.3141_2.peg | -
PSP_L: Phosphoserine Phosphatase (L-Serine) | H2O + O-Phospho-L-serine -> phosphate + L-serine | cytoplasm | 3.1.3.3 | 1191475.3.1132_4.peg or 1191475.3.1192_4.peg or 1191475.3.1823_4.peg or 1191475.3.3233_4.peg or 1191475.3.353_4.peg or 1191475.3.5019_4.peg or 1191475.3.5371_4.peg or 1191475.3.5635_4.peg | -
CYSTS2: L-Serine hydro-lyase (adding homocysteine) | Hydrogen sulfide + L-serine -> L-cysteine + H2O | cytoplasm | - | A161_RS30455 or WP_003100955.1 | -
SERD_D: d_Serine deaminase | D-serine -> Ammonium + Pyruvate | cytoplasm | 4.3.1.18 | WP_003113132.1 or A161_RS44710 | -